A KEGG organism pathway
Organism: Brucella abortus 63 75 (Prokaryotes > Bacteria > Alphaproteobacteria > Brucella)
Genes are placed on KEGG's reference pathway by orthology. The organism may not use every step.

## Reaction sequence 1
1. Pyruvate => (S)-2-Acetolactate. (S)-2-Acetolactate + CO2 <=> 2 Pyruvate (R00226, EC 2.2.1.6). Catalysed by acetolactate synthase I/II/III large subunit: ilvB (DK49_1133), DK49_2949; acetolactate synthase I/III small subunit: ilvN (DK49_1132).
2. (S)-2-Acetolactate <=> 3-Hydroxy-3-methyl-2-oxobutanoic acid (R05071, EC 1.1.1.86). Catalysed by ketol-acid reductoisomerase: ilvC (DK49_1126).
3. 3-Hydroxy-3-methyl-2-oxobutanoic acid <=> (R)-2,3-Dihydroxy-3-methylbutanoate. (R)-2,3-Dihydroxy-3-methylbutanoate + NADP+ <=> 3-Hydroxy-3-methyl-2-oxobutanoic acid + NADPH + H+ (R04440, EC 1.1.1.86). Catalysed by ketol-acid reductoisomerase: ilvC.
  Alternative to steps 2-3: (S)-2-Acetolactate => (R)-2,3-Dihydroxy-3-methylbutanoate. (R)-2,3-Dihydroxy-3-methylbutanoate + NADP+ <=> (S)-2-Acetolactate + NADPH + H+ (R04439, EC 1.1.1.86). Catalysed by ketol-acid reductoisomerase: ilvC.
4. (R)-2,3-Dihydroxy-3-methylbutanoate => 3-Methyl-2-oxobutanoic acid. (R)-2,3-Dihydroxy-3-methylbutanoate <=> 3-Methyl-2-oxobutanoic acid + H2O (R04441, EC 4.2.1.9). Catalysed by dihydroxy-acid dehydratase: ilvD (DK49_1967).
5. 3-Methyl-2-oxobutanoic acid => L-Valine. L-Valine + 2-Oxoglutarate <=> 3-Methyl-2-oxobutanoic acid + L-Glutamate (R01214, EC 2.6.1.42). Catalysed by branched-chain amino acid aminotransferase: DK49_2692.
6. New starting compound: 2-Oxobutanoate => (S)-2-Aceto-2-hydroxybutanoate. Pyruvate + 2-Oxobutanoate <=> (S)-2-Aceto-2-hydroxybutanoate + CO2 (R08648, EC 2.2.1.6). Catalysed by acetolactate synthase I/II/III large subunit: ilvB, DK49_2949; acetolactate synthase I/III small subunit: ilvN.
7. (S)-2-Aceto-2-hydroxybutanoate <=> (R)-3-Hydroxy-3-methyl-2-oxopentanoate (R05069, EC 1.1.1.86). Catalysed by ketol-acid reductoisomerase: ilvC.
8. (R)-3-Hydroxy-3-methyl-2-oxopentanoate <=> (R)-2,3-Dihydroxy-3-methylpentanoate. (R)-2,3-Dihydroxy-3-methylpentanoate + NADP+ <=> (R)-3-Hydroxy-3-methyl-2-oxopentanoate + NADPH + H+ (R05068, EC 1.1.1.86). Catalysed by ketol-acid reductoisomerase: ilvC.
9. (R)-2,3-Dihydroxy-3-methylpentanoate => (S)-3-Methyl-2-oxopentanoic acid. (R)-2,3-Dihydroxy-3-methylpentanoate <=> (S)-3-Methyl-2-oxopentanoic acid + H2O (R05070, EC 4.2.1.9). Catalysed by dihydroxy-acid dehydratase: ilvD.
10. (S)-3-Methyl-2-oxopentanoic acid => L-Isoleucine. L-Isoleucine + 2-Oxoglutarate <=> (S)-3-Methyl-2-oxopentanoic acid + L-Glutamate (R02199, EC 2.6.1.42). Catalysed by branched-chain amino acid aminotransferase: DK49_2692.

## Reaction sequence 2
1. 3-Methyl-2-oxobutanoic acid + Acetyl-CoA => alpha-Isopropylmalate. alpha-Isopropylmalate + CoA <=> Acetyl-CoA + 3-Methyl-2-oxobutanoic acid + H2O (R01213, EC 2.3.3.13). Catalysed by 2-isopropylmalate synthase: leuA (DK49_1296), DK49_459.
2. alpha-Isopropylmalate <=> (2R,3S)-3-Isopropylmalate. alpha-Isopropylmalate <=> 2-Isopropylmaleate + H2O (R03968, EC 4.2.1.33). Catalysed by 3-isopropylmalate/(R)-2-methylmalate dehydratase large subunit: leuC (DK49_1606); 3-isopropylmalate/(R)-2-methylmalate dehydratase small subunit: leuD (DK49_2887). Then: (2R,3S)-3-Isopropylmalate <=> 2-Isopropylmaleate + H2O (R04001, EC 4.2.1.33). Catalysed by 3-isopropylmalate/(R)-2-methylmalate dehydratase large subunit: leuC; 3-isopropylmalate/(R)-2-methylmalate dehydratase small subunit: leuD.
3. (2R,3S)-3-Isopropylmalate => 4-Methyl-2-oxopentanoate. (2R,3S)-3-Isopropylmalate + NAD+ <=> (2S)-2-Isopropyl-3-oxosuccinate + NADH + H+ (R04426, EC 1.1.1.85). Catalysed by 3-isopropylmalate dehydrogenase: leuB (DK49_2894). Then: 4-Methyl-2-oxopentanoate + CO2 <=> (2S)-2-Isopropyl-3-oxosuccinate (R01652). Non-enzymatic.

## Reaction sequence 3 (genes listed for only part of it)
1. Pyruvate => (R)-2-Methylmalate. Reaction R07399. No gene is listed for this step.
2. (R)-2-Methylmalate => 2-Methylmaleate. (R)-2-Methylmalate <=> 2-Methylmaleate + H2O (R03896, EC 4.2.1.35). Catalysed by 3-isopropylmalate/(R)-2-methylmalate dehydratase large subunit: leuC; 3-isopropylmalate/(R)-2-methylmalate dehydratase small subunit: leuD.
3. 2-Methylmaleate => D-erythro-3-Methylmalate. 2-Methylmaleate + H2O <=> D-erythro-3-Methylmalate (R03898, EC 4.2.1.35). Catalysed by 3-isopropylmalate/(R)-2-methylmalate dehydratase large subunit: leuC; 3-isopropylmalate/(R)-2-methylmalate dehydratase small subunit: leuD.
4. D-erythro-3-Methylmalate => 2-Oxobutanoate. 2-Oxobutanoate + CO2 + NADH + H+ <=> D-erythro-3-Methylmalate + NAD+ (R00994, EC 1.1.1.85). Catalysed by 3-isopropylmalate dehydrogenase: leuB.

## Further reactions
  L-Threonine => 2-Oxobutanoate. L-Threonine <=> 2-Oxobutanoate + Ammonia (R00996, EC 4.3.1.19). Catalysed by threonine dehydratase: ilvA (DK49_811).
  L-Leucine <=> 4-Methyl-2-oxopentanoate. L-Leucine + 2-Oxoglutarate <=> 4-Methyl-2-oxopentanoate + L-Glutamate (R01090, EC 2.6.1.42). Catalysed by branched-chain amino acid aminotransferase: DK49_2692.

The pathway described above: Valine, leucine and isoleucine biosynthesis - Brucella abortus 63 75
KEGG pathway babt00290
Class: Metabolism > Amino acid metabolism

## Modules complete in this genome
  Valine/isoleucine biosynthesis, pyruvate => valine / 2-oxobutanoate => isoleucine (M00019)
  Isoleucine biosynthesis, threonine => 2-oxobutanoate => isoleucine (M00570)
  Leucine biosynthesis, 2-oxoisovalerate => 2-oxoisocaproate (M00432)
